One subsystem of Gut microbiome atlas model msp_0362, a genome-scale metabolic model of Clostridium saudiense (metagenomic species pangenome msp_0362): 10 reactions.
The model file names no subsystems; reactions are grouped by the subsystem or pathway that their identifiers have in BiGG, VMH, KEGG or MetaCyc, so a group may be only a fragment of its pathway.

reaction | equation | compartment | EC | gene rule | PMID
1-(5-Phospho-D-ribosyl)-ATP:pyrophosphate phosphoribosyl-transferase | ATP + PRPP => PPi + Phosphoribosyl-ATP | cytosol | 2.4.2.17 | - | -
Phosphoribosyl-ATP pyrophosphohydrolase | H2O + Phosphoribosyl-ATP => PPi + Phosphoribosyl-AMP | cytosol | 3.6.1.31 | - | -
1-(5-phospho-D-ribosyl)-AMP 1,6-hydrolase | H2O + Phosphoribosyl-AMP <=> phosphoribosylformiminoaicar-phosphate | cytosol | 3.5.4.19 | - | -
N-(5'-Phospho-D-ribosylformimino)-5-amino-1- | phosphoribosylformiminoaicar-phosphate <=> phosphoribulosylformimino-AICAR-phosphate | cytosol | 5.3.1.16 | - | -
Imidazole-glycerol-3-phosphate synthase | L-Glutamine + phosphoribulosylformimino-AICAR-phosphate => L-Glutamate + H+ + D-erythro-imidazol-glycerol-phosphate + AICAR | cytosol | 2.4.2.-, 4.1.3.-, 4.3.2.10 | - | -
5-Formiminotetrahydrofolate:L-glutamate N-formiminotransferase | L-Glutamate + 5-Formiminotetrahydrofolate <=> Tetrahydrofolate + N-Formimino-L-glutamate | cytosol | 2.1.2.5 | - | -
5-Amino-2-oxopentanoate:2-oxoglutarate aminotransferase | 2-Oxoglutarate + L-histidinol-phosphate <=> L-Glutamate + imidazole acetol-phosphate | cytosol | 2.6.1.9 | - | -
D-erythro-1-(Imidazol-4-yl)glycerol 3-phosphate hydro-lyase | D-erythro-imidazol-glycerol-phosphate => H2O + imidazole acetol-phosphate | cytosol | 4.2.1.19 | - | -
L-Histidinol-phosphate phosphohydrolase | H2O + L-histidinol-phosphate => Phosphate + H+ + L-Histidinol | cytosol | 3.1.3.15 | - | -
Imidazole acetaldehyde:NAD+ oxidoreductase | H2O + NAD + Imidazole acetaldehyde => NADH + 2 H+ + 4-Imidazoleacetate | cytosol | 1.2.1.3 | - | -

Subsystem: Histidine metabolism